Ubiquinone and other terpenoid-quinone biosynthesis - Pseudomonas monteilii SB3101
KEGG pathway pmot00130
Organism: Pseudomonas monteilii SB3101 (Prokaryotes > Bacteria > other Gammaproteobacteria > Pseudomonas)
Derived from the reference map by orthology, which does not show that the pathway is active here.
Class: Metabolism > Metabolism of cofactors and vitamins

Ubiquinone biosynthesis, prokaryotes, chorismate (+ polyprenyl-PP) => ubiquinol (module M00117, complete in this genome)
1. Chorismate <=> 4-Hydroxybenzoate. 4-Hydroxybenzoate + Pyruvate <=> Chorismate (R01302, EC 4.1.3.40). Catalysed by chorismate lyase: X970_25165.
2. 4-Hydroxybenzoate + all-trans-Polyprenyl diphosphate => 4-Hydroxy-3-polyprenylbenzoate. all-trans-Polyprenyl diphosphate + 4-Hydroxybenzoate <=> 4-Hydroxy-3-polyprenylbenzoate + Diphosphate (R05000, EC 2.5.1.39). Catalysed by 4-hydroxybenzoate polyprenyltransferase: ubiA (X970_25170).
3. 4-Hydroxy-3-polyprenylbenzoate => 2-Polyprenylphenol. 2-Polyprenylphenol + CO2 <=> 4-Hydroxy-3-polyprenylbenzoate (R04985, EC 4.1.1.98). Catalysed by 4-hydroxy-3-polyprenylbenzoate decarboxylase: X970_24670; flavin prenyltransferase: X970_01155.
4. 2-Polyprenylphenol => 2-Polyprenyl-6-hydroxyphenol. 2-Polyprenylphenol + NADPH + H+ + Oxygen <=> 2-Polyprenyl-6-hydroxyphenol + NADP+ + H2O (R08768, EC 1.14.13.240). Catalysed by 2-polyprenylphenol 6-hydroxylase: X970_24580.
5. 2-Polyprenyl-6-hydroxyphenol => 2-Polyprenyl-6-methoxyphenol. 2-Polyprenyl-6-hydroxyphenol + S-Adenosyl-L-methionine <=> 2-Polyprenyl-6-methoxyphenol + S-Adenosyl-L-homocysteine (R08769, EC 2.1.1.222). Catalysed by 2-polyprenyl-6-hydroxyphenyl methylase / 3-demethylubiquinone-9 3-methyltransferase: X970_04930.
6. 2-Polyprenyl-6-methoxyphenol => 2-Methoxy-6-all-trans-polyprenyl-1,4-benzoquinol. 2-Polyprenyl-6-methoxyphenol + Oxygen <=> 2-Methoxy-6-all-trans-polyprenyl-1,4-benzoquinol + H2O (R12658, EC 1.14.13.-). Catalysed by 2-octaprenyl-6-methoxyphenol hydroxylase: X970_24590.
7. 2-Methoxy-6-all-trans-polyprenyl-1,4-benzoquinol => 5-Methoxy-2-methyl-3-(all-trans-polyprenyl)benzene-1,4-diol. S-Adenosyl-L-methionine + 2-Methoxy-6-all-trans-polyprenyl-1,4-benzoquinol <=> S-Adenosyl-L-homocysteine + 5-Methoxy-2-methyl-3-(all-trans-polyprenyl)benzene-1,4-diol (R09737, EC 2.1.1.201). Catalysed by demethylmenaquinone methyltransferase / 2-methoxy-6-polyprenyl-1,4-benzoquinol methylase: ubiE (X970_23610).
8. 5-Methoxy-2-methyl-3-(all-trans-polyprenyl)benzene-1,4-diol => 3-Demethylubiquinol. 5-Methoxy-2-methyl-3-(all-trans-polyprenyl)benzene-1,4-diol + Reduced acceptor + Oxygen <=> 3-Demethylubiquinol + Acceptor + H2O (R12067, EC 1.14.99.60). Catalysed by 3-demethoxyubiquinol 3-hydroxylase: X970_00500.
9. 3-Demethylubiquinol => Ubiquinol. S-Adenosyl-L-methionine + 3-Demethylubiquinol <=> S-Adenosyl-L-homocysteine + Ubiquinol (R12657, EC 2.1.1.64). Catalysed by 2-polyprenyl-6-hydroxyphenyl methylase / 3-demethylubiquinone-9 3-methyltransferase: X970_04930.

Further reactions
  Demethylmenaquinol => Menaquinol. Demethylmenaquinol + S-Adenosyl-L-methionine <=> Menaquinol + S-Adenosyl-L-homocysteine (R09736, EC 2.1.1.163). Catalysed by demethylmenaquinone methyltransferase / 2-methoxy-6-polyprenyl-1,4-benzoquinol methylase: ubiE.
  Phylloquinone => Phylloquinol. Phylloquinone + NADH + H+ <=> Phylloquinol + NAD+ (R03816, EC 1.6.5.2). Catalysed by NAD(P)H dehydrogenase (quinone): X970_09855, X970_14970; NAD(P)H dehydrogenase (quinone): X970_04330.
  Links 2-Polyprenyl-3-methyl-6-methoxy-1,4-benzoquinone and 2-Polyprenyl-3-methyl-5-hydroxy-6-methoxy-1,4-benzoquinone. 2-Polyprenyl-3-methyl-6-methoxy-1,4-benzoquinone + Reduced acceptor + Oxygen <=> 2-Polyprenyl-3-methyl-5-hydroxy-6-methoxy-1,4-benzoquinone + Acceptor + H2O (R08775, EC 1.14.13.-). Catalysed by 3-demethoxyubiquinol 3-hydroxylase: X970_00500.
  Menaquinone => Menaquinol. Menaquinone + H+ + NADH <=> Menaquinol + NAD+ (R02964, EC 1.6.5.2). Catalysed by NAD(P)H dehydrogenase (quinone): X970_09855, X970_14970; NAD(P)H dehydrogenase (quinone): X970_04330.
  3-(4-Hydroxyphenyl)pyruvate => Homogentisate. 3-(4-Hydroxyphenyl)pyruvate + Oxygen <=> Homogentisate + CO2 (R02521, EC 1.13.11.27). Catalysed by 4-hydroxyphenylpyruvate dioxygenase: X970_13560.
  4-Hydroxybenzoyl-CoA => 4-Hydroxybenzoate. 4-Hydroxybenzoyl-CoA + H2O <=> 4-Hydroxybenzoate + CoA (R01301, EC 3.1.2.23). Catalysed by 4-hydroxybenzoyl-CoA thioesterase: X970_19190.
  2-Polyprenyl-6-methoxyphenol + Oxygen <=> 2-Polyprenyl-6-methoxy-1,4-benzoquinone + H2O (R08773, EC 1.14.13.-). Catalysed by 2-octaprenyl-6-methoxyphenol hydroxylase: X970_24590.
  2-Polyprenyl-6-methoxy-1,4-benzoquinone + S-Adenosyl-L-methionine <=> 2-Polyprenyl-3-methyl-6-methoxy-1,4-benzoquinone + S-Adenosyl-L-homocysteine (R08774). Catalysed by demethylmenaquinone methyltransferase / 2-methoxy-6-polyprenyl-1,4-benzoquinol methylase: ubiE.

Modules complete in this genome
  Ubiquinone biosynthesis, prokaryotes, chorismate (+ polyprenyl-PP) => ubiquinol (M00117)
